One subsystem of The Consensus Genome-Scale Metabolic Model of Yeast (hongzhonglu/digital_cell_course), a genome-scale metabolic model of Saccharomyces cerevisiae S288C: 159 reactions and 16 genes (part 2 of 2).

reaction | equation | compartment | EC | gene rule | PMID
PI 4-P phosphatase (1-18:1, 2-18:1), ER membrane | H2O + 1-phosphatidyl-1D-myo-inositol 4-phosphate (1-18:1, 2-18:1) => 2 H+ + phosphate + 1-phosphatidyl-1D-myo-inositol (1-18:1, 2-18:1) | endoplasmic reticulum membrane | 3.1.3.- | SAC1 [YKL212W] | 22345606
PI 3,5-P2 phosphatase (1-16:0, 2-16:1), cell envelope | H2O + 1-phosphatidyl-1D-myo-inositol 3,5-bisphosphate (1-16:0, 2-16:1) => 2 H+ + 1-phosphatidyl-1D-myo-inositol 3-phosphate (1-16:0, 2-16:1) + phosphate | cell envelope | 3.1.3.-, 3.1.3.36 | INP52 [YNL106C] or INP53 [YOR109W] | 22345606
PI 3-P phosphatase (1-16:0, 2-16:1), cell envelope | H2O + 1-phosphatidyl-1D-myo-inositol 3-phosphate (1-16:0, 2-16:1) => 2 H+ + 1-phosphatidyl-1D-myo-inositol (1-16:0, 2-16:1) + phosphate | cell envelope | 3.1.3.-, 3.1.3.36 | INP52 [YNL106C] or INP53 [YOR109W] | 22345606
PI 3,5-P2 phosphatase (1-16:1, 2-16:1), cell envelope | H2O + 1-phosphatidyl-1D-myo-inositol 3,5-bisphosphate (1-16:1, 2-16:1) => 2 H+ + phosphate + 1-phosphatidyl-1D-myo-inositol 3-phosphate (1-16:1, 2-16:1) | cell envelope | 3.1.3.-, 3.1.3.36 | INP52 [YNL106C] or INP53 [YOR109W] | 22345606
PI 3-P phosphatase (1-16:1, 2-16:1), cell envelope | H2O + 1-phosphatidyl-1D-myo-inositol 3-phosphate (1-16:1, 2-16:1) => 2 H+ + 1-phosphatidyl-1D-myo-inositol (1-16:1, 2-16:1) + phosphate | cell envelope | 3.1.3.-, 3.1.3.36 | INP52 [YNL106C] or INP53 [YOR109W] | 22345606
PI 3,5-P2 phosphatase (1-18:0, 2-16:1), cell envelope | H2O + 1-phosphatidyl-1D-myo-inositol 3,5-bisphosphate (1-18:0, 2-16:1) => 2 H+ + phosphate + 1-phosphatidyl-1D-myo-inositol 3-phosphate (1-18:0, 2-16:1) | cell envelope | 3.1.3.-, 3.1.3.36 | INP52 [YNL106C] or INP53 [YOR109W] | 22345606
PI 3-P phosphatase (1-18:0, 2-16:1), cell envelope | H2O + 1-phosphatidyl-1D-myo-inositol 3-phosphate (1-18:0, 2-16:1) => 2 H+ + 1-phosphatidyl-1D-myo-inositol (1-18:0, 2-16:1) + phosphate | cell envelope | 3.1.3.-, 3.1.3.36 | INP52 [YNL106C] or INP53 [YOR109W] | 22345606
PI 3,5-P2 phosphatase (1-18:1, 2-16:1), cell envelope | H2O + 1-phosphatidyl-1D-myo-inositol 3,5-bisphosphate (1-18:1, 2-16:1) => 2 H+ + phosphate + 1-phosphatidyl-1D-myo-inositol 3-phosphate (1-18:1, 2-16:1) | cell envelope | 3.1.3.-, 3.1.3.36 | INP52 [YNL106C] or INP53 [YOR109W] | 22345606
PI 3-P phosphatase (1-18:1, 2-16:1), cell envelope | H2O + 1-phosphatidyl-1D-myo-inositol 3-phosphate (1-18:1, 2-16:1) => 2 H+ + 1-phosphatidyl-1D-myo-inositol (1-18:1, 2-16:1) + phosphate | cell envelope | 3.1.3.-, 3.1.3.36 | INP52 [YNL106C] or INP53 [YOR109W] | 22345606
PI 3,5-P2 phosphatase (1-16:0, 2-18:1), cell envelope | H2O + 1-phosphatidyl-1D-myo-inositol 3,5-bisphosphate (1-16:0, 2-18:1) => 2 H+ + phosphate + 1-phosphatidyl-1D-myo-inositol 3-phosphate (1-16:0, 2-18:1) | cell envelope | 3.1.3.-, 3.1.3.36 | INP52 [YNL106C] or INP53 [YOR109W] | 22345606
PI 3-P phosphatase (1-16:0, 2-18:1), cell envelope | H2O + 1-phosphatidyl-1D-myo-inositol 3-phosphate (1-16:0, 2-18:1) => 2 H+ + 1-phosphatidyl-1D-myo-inositol (1-16:0, 2-18:1) + phosphate | cell envelope | 3.1.3.-, 3.1.3.36 | INP52 [YNL106C] or INP53 [YOR109W] | 22345606
PI 3,5-P2 phosphatase (1-16:1, 2-18:1), cell envelope | H2O + 1-phosphatidyl-1D-myo-inositol 3,5-bisphosphate (1-16:1, 2-18:1) => 2 H+ + phosphate + 1-phosphatidyl-1D-myo-inositol 3-phosphate (1-16:1, 2-18:1) | cell envelope | 3.1.3.-, 3.1.3.36 | INP52 [YNL106C] or INP53 [YOR109W] | 22345606
PI 3-P phosphatase (1-16:1, 2-18:1), cell envelope | H2O + 1-phosphatidyl-1D-myo-inositol 3-phosphate (1-16:1, 2-18:1) => 2 H+ + 1-phosphatidyl-1D-myo-inositol (1-16:1, 2-18:1) + phosphate | cell envelope | 3.1.3.-, 3.1.3.36 | INP52 [YNL106C] or INP53 [YOR109W] | 22345606
PI 3,5-P2 phosphatase (1-18:0, 2-18:1), cell envelope | H2O + 1-phosphatidyl-1D-myo-inositol 3,5-bisphosphate (1-18:0, 2-18:1) => 2 H+ + phosphate + 1-phosphatidyl-1D-myo-inositol 3-phosphate (1-18:0, 2-18:1) | cell envelope | 3.1.3.-, 3.1.3.36 | INP52 [YNL106C] or INP53 [YOR109W] | 22345606
PI 3-P phosphatase (1-18:0, 2-18:1), cell envelope | H2O + 1-phosphatidyl-1D-myo-inositol 3-phosphate (1-18:0, 2-18:1) => 2 H+ + 1-phosphatidyl-1D-myo-inositol (1-18:0, 2-18:1) + phosphate | cell envelope | 3.1.3.-, 3.1.3.36 | INP52 [YNL106C] or INP53 [YOR109W] | 22345606
PI 3,5-P2 phosphatase (1-18:1, 2-18:1), cell envelope | H2O + 1-phosphatidyl-1D-myo-inositol 3,5-bisphosphate (1-18:1, 2-18:1) => 2 H+ + phosphate + 1-phosphatidyl-1D-myo-inositol 3-phosphate (1-18:1, 2-18:1) | cell envelope | 3.1.3.-, 3.1.3.36 | INP52 [YNL106C] or INP53 [YOR109W] | 22345606
PI 3-P phosphatase (1-18:1, 2-18:1), cell envelope | H2O + 1-phosphatidyl-1D-myo-inositol 3-phosphate (1-18:1, 2-18:1) => 2 H+ + 1-phosphatidyl-1D-myo-inositol (1-18:1, 2-18:1) + phosphate | cell envelope | 3.1.3.-, 3.1.3.36 | INP52 [YNL106C] or INP53 [YOR109W] | 22345606
PI 3,5-P2 phosphatase (1-16:0, 2-16:1), cytoplasm | H2O + 1-phosphatidyl-1D-myo-inositol 3,5-bisphosphate (1-16:0, 2-16:1) => 2 H+ + phosphate + 1-phosphatidyl-1D-myo-inositol 3-phosphate (1-16:0, 2-16:1) | cytoplasm | 3.1.3.-, 3.1.3.36 | INP52 [YNL106C] or INP53 [YOR109W] | 22345606
PI 3-P phosphatase (1-16:0, 2-16:1), cytoplasm | H2O + 1-phosphatidyl-1D-myo-inositol 3-phosphate (1-16:0, 2-16:1) => 2 H+ + phosphate + 1-phosphatidyl-1D-myo-inositol (1-16:0, 2-16:1) | cytoplasm | 3.1.3.-, 3.1.3.36, 3.1.3.64 | YMR1 [YJR110W] or INP52 [YNL106C] or INP53 [YOR109W] | 22345606
PI 3,5-P2 phosphatase (1-16:1, 2-16:1), cytoplasm | H2O + 1-phosphatidyl-1D-myo-inositol 3,5-bisphosphate (1-16:1, 2-16:1) => 2 H+ + phosphate + 1-phosphatidyl-1D-myo-inositol 3-phosphate (1-16:1, 2-16:1) | cytoplasm | 3.1.3.-, 3.1.3.36 | INP52 [YNL106C] or INP53 [YOR109W] | 22345606
PI 3-P phosphatase (1-16:1, 2-16:1), cytoplasm | H2O + 1-phosphatidyl-1D-myo-inositol 3-phosphate (1-16:1, 2-16:1) => 2 H+ + phosphate + 1-phosphatidyl-1D-myo-inositol (1-16:1, 2-16:1) | cytoplasm | 3.1.3.-, 3.1.3.36, 3.1.3.64 | YMR1 [YJR110W] or INP52 [YNL106C] or INP53 [YOR109W] | 22345606
PI 3,5-P2 phosphatase (1-18:0, 2-16:1), cytoplasm | H2O + 1-phosphatidyl-1D-myo-inositol 3,5-bisphosphate (1-18:0, 2-16:1) => 2 H+ + phosphate + 1-phosphatidyl-1D-myo-inositol 3-phosphate (1-18:0, 2-16:1) | cytoplasm | 3.1.3.-, 3.1.3.36 | INP52 [YNL106C] or INP53 [YOR109W] | 22345606
PI 3-P phosphatase (1-18:0, 2-16:1), cytoplasm | H2O + 1-phosphatidyl-1D-myo-inositol 3-phosphate (1-18:0, 2-16:1) => 2 H+ + phosphate + 1-phosphatidyl-1D-myo-inositol (1-18:0, 2-16:1) | cytoplasm | 3.1.3.-, 3.1.3.36, 3.1.3.64 | YMR1 [YJR110W] or INP52 [YNL106C] or INP53 [YOR109W] | 22345606
PI 3,5-P2 phosphatase (1-18:1, 2-16:1), cytoplasm | H2O + 1-phosphatidyl-1D-myo-inositol 3,5-bisphosphate (1-18:1, 2-16:1) => 2 H+ + phosphate + 1-phosphatidyl-1D-myo-inositol 3-phosphate (1-18:1, 2-16:1) | cytoplasm | 3.1.3.-, 3.1.3.36 | INP52 [YNL106C] or INP53 [YOR109W] | 22345606
PI 3-P phosphatase (1-18:1, 2-16:1), cytoplasm | H2O + 1-phosphatidyl-1D-myo-inositol 3-phosphate (1-18:1, 2-16:1) => 2 H+ + phosphate + 1-phosphatidyl-1D-myo-inositol (1-18:1, 2-16:1) | cytoplasm | 3.1.3.-, 3.1.3.36, 3.1.3.64 | YMR1 [YJR110W] or INP52 [YNL106C] or INP53 [YOR109W] | 22345606
PI 3,5-P2 phosphatase (1-16:0, 2-18:1), cytoplasm | H2O + 1-phosphatidyl-1D-myo-inositol 3,5-bisphosphate (1-16:0, 2-18:1) => 2 H+ + phosphate + 1-phosphatidyl-1D-myo-inositol 3-phosphate (1-16:0, 2-18:1) | cytoplasm | 3.1.3.-, 3.1.3.36 | INP52 [YNL106C] or INP53 [YOR109W] | 22345606
PI 3-P phosphatase (1-16:0, 2-18:1), cytoplasm | H2O + 1-phosphatidyl-1D-myo-inositol 3-phosphate (1-16:0, 2-18:1) => 2 H+ + phosphate + 1-phosphatidyl-1D-myo-inositol (1-16:0, 2-18:1) | cytoplasm | 3.1.3.-, 3.1.3.36, 3.1.3.64 | YMR1 [YJR110W] or INP52 [YNL106C] or INP53 [YOR109W] | 22345606
PI 3,5-P2 phosphatase (1-16:1, 2-18:1), cytoplasm | H2O + 1-phosphatidyl-1D-myo-inositol 3,5-bisphosphate (1-16:1, 2-18:1) => 2 H+ + phosphate + 1-phosphatidyl-1D-myo-inositol 3-phosphate (1-16:1, 2-18:1) | cytoplasm | 3.1.3.-, 3.1.3.36 | INP52 [YNL106C] or INP53 [YOR109W] | 22345606
PI 3-P phosphatase (1-16:1, 2-18:1), cytoplasm | H2O + 1-phosphatidyl-1D-myo-inositol 3-phosphate (1-16:1, 2-18:1) => 2 H+ + phosphate + 1-phosphatidyl-1D-myo-inositol (1-16:1, 2-18:1) | cytoplasm | 3.1.3.-, 3.1.3.36, 3.1.3.64 | YMR1 [YJR110W] or INP52 [YNL106C] or INP53 [YOR109W] | 22345606
PI 3,5-P2 phosphatase (1-18:0, 2-18:1), cytoplasm | H2O + 1-phosphatidyl-1D-myo-inositol 3,5-bisphosphate (1-18:0, 2-18:1) => 2 H+ + phosphate + 1-phosphatidyl-1D-myo-inositol 3-phosphate (1-18:0, 2-18:1) | cytoplasm | 3.1.3.-, 3.1.3.36 | INP52 [YNL106C] or INP53 [YOR109W] | 22345606
PI 3-P phosphatase (1-18:0, 2-18:1), cytoplasm | H2O + 1-phosphatidyl-1D-myo-inositol 3-phosphate (1-18:0, 2-18:1) => 2 H+ + phosphate + 1-phosphatidyl-1D-myo-inositol (1-18:0, 2-18:1) | cytoplasm | 3.1.3.-, 3.1.3.36, 3.1.3.64 | YMR1 [YJR110W] or INP52 [YNL106C] or INP53 [YOR109W] | 22345606
PI 3,5-P2 phosphatase (1-18:1, 2-18:1), cytoplasm | H2O + 1-phosphatidyl-1D-myo-inositol 3,5-bisphosphate (1-18:1, 2-18:1) => 2 H+ + phosphate + 1-phosphatidyl-1D-myo-inositol 3-phosphate (1-18:1, 2-18:1) | cytoplasm | 3.1.3.-, 3.1.3.36 | INP52 [YNL106C] or INP53 [YOR109W] | 22345606
PI 3-P phosphatase (1-18:1, 2-18:1), cytoplasm | H2O + 1-phosphatidyl-1D-myo-inositol 3-phosphate (1-18:1, 2-18:1) => 2 H+ + phosphate + 1-phosphatidyl-1D-myo-inositol (1-18:1, 2-18:1) | cytoplasm | 3.1.3.-, 3.1.3.36, 3.1.3.64 | YMR1 [YJR110W] or INP52 [YNL106C] or INP53 [YOR109W] | 22345606
PI 4,5-P2 phosphatase (1-16:0, 2-16:1), cytoplasm | H2O + 1-phosphatidyl-1D-myo-inositol 4,5-bisphosphate (1-16:0, 2-16:1) => 2 H+ + phosphate + 1-phosphatidyl-1D-myo-inositol 4-phosphate (1-16:0, 2-16:1) | cytoplasm | 3.1.3.-, 3.1.3.36 | INP51 [YIL002C] or INP52 [YNL106C] or INP53 [YOR109W] | 22345606
PI 4-P phosphatase (1-16:0, 2-16:1), cytoplasm | H2O + 1-phosphatidyl-1D-myo-inositol 4-phosphate (1-16:0, 2-16:1) => 2 H+ + phosphate + 1-phosphatidyl-1D-myo-inositol (1-16:0, 2-16:1) | cytoplasm | 3.1.3.-, 3.1.3.36 | INP52 [YNL106C] or INP53 [YOR109W] | 22345606
PI 4,5-P2 phosphatase (1-16:1, 2-16:1), cytoplasm | H2O + 1-phosphatidyl-1D-myo-inositol 4,5-bisphosphate (1-16:1, 2-16:1) => 2 H+ + phosphate + 1-phosphatidyl-1D-myo-inositol 4-phosphate (1-16:1, 2-16:1) | cytoplasm | 3.1.3.-, 3.1.3.36 | INP51 [YIL002C] or INP52 [YNL106C] or INP53 [YOR109W] | 22345606
PI 4-P phosphatase (1-16:1, 2-16:1), cytoplasm | H2O + 1-phosphatidyl-1D-myo-inositol 4-phosphate (1-16:1, 2-16:1) => 2 H+ + phosphate + 1-phosphatidyl-1D-myo-inositol (1-16:1, 2-16:1) | cytoplasm | 3.1.3.-, 3.1.3.36 | INP52 [YNL106C] or INP53 [YOR109W] | 22345606
PI 4,5-P2 phosphatase (1-18:0, 2-16:1), cytoplasm | H2O + 1-phosphatidyl-1D-myo-inositol 4,5-bisphosphate (1-18:0, 2-16:1) => 2 H+ + phosphate + 1-phosphatidyl-1D-myo-inositol 4-phosphate (1-18:0, 2-16:1) | cytoplasm | 3.1.3.-, 3.1.3.36 | INP51 [YIL002C] or INP52 [YNL106C] or INP53 [YOR109W] | 22345606
PI 4-P phosphatase (1-18:0, 2-16:1), cytoplasm | H2O + 1-phosphatidyl-1D-myo-inositol 4-phosphate (1-18:0, 2-16:1) => 2 H+ + phosphate + 1-phosphatidyl-1D-myo-inositol (1-18:0, 2-16:1) | cytoplasm | 3.1.3.-, 3.1.3.36 | INP52 [YNL106C] or INP53 [YOR109W] | 22345606
PI 4,5-P2 phosphatase (1-18:1, 2-16:1), cytoplasm | H2O + 1-phosphatidyl-1D-myo-inositol 4,5-bisphosphate (1-18:1, 2-16:1) => 2 H+ + phosphate + 1-phosphatidyl-1D-myo-inositol 4-phosphate (1-18:1, 2-16:1) | cytoplasm | 3.1.3.-, 3.1.3.36 | INP51 [YIL002C] or INP52 [YNL106C] or INP53 [YOR109W] | 22345606
PI 4-P phosphatase (1-18:1, 2-16:1), cytoplasm | H2O + 1-phosphatidyl-1D-myo-inositol 4-phosphate (1-18:1, 2-16:1) => 2 H+ + phosphate + 1-phosphatidyl-1D-myo-inositol (1-18:1, 2-16:1) | cytoplasm | 3.1.3.-, 3.1.3.36 | INP52 [YNL106C] or INP53 [YOR109W] | 22345606
PI 4,5-P2 phosphatase (1-16:0, 2-18:1), cytoplasm | H2O + 1-phosphatidyl-1D-myo-inositol 4,5-bisphosphate (1-16:0, 2-18:1) => 2 H+ + phosphate + 1-phosphatidyl-1D-myo-inositol 4-phosphate (1-16:0, 2-18:1) | cytoplasm | 3.1.3.-, 3.1.3.36 | INP51 [YIL002C] or INP52 [YNL106C] or INP53 [YOR109W] | 22345606
PI 4-P phosphatase (1-16:0, 2-18:1), cytoplasm | H2O + 1-phosphatidyl-1D-myo-inositol 4-phosphate (1-16:0, 2-18:1) => 2 H+ + phosphate + 1-phosphatidyl-1D-myo-inositol (1-16:0, 2-18:1) | cytoplasm | 3.1.3.-, 3.1.3.36 | INP52 [YNL106C] or INP53 [YOR109W] | 22345606
PI 4,5-P2 phosphatase (1-16:1, 2-18:1), cytoplasm | H2O + 1-phosphatidyl-1D-myo-inositol 4,5-bisphosphate (1-16:1, 2-18:1) => 2 H+ + phosphate + 1-phosphatidyl-1D-myo-inositol 4-phosphate (1-16:1, 2-18:1) | cytoplasm | 3.1.3.-, 3.1.3.36 | INP51 [YIL002C] or INP52 [YNL106C] or INP53 [YOR109W] | 22345606
PI 4-P phosphatase (1-16:1, 2-18:1), cytoplasm | H2O + 1-phosphatidyl-1D-myo-inositol 4-phosphate (1-16:1, 2-18:1) => 2 H+ + phosphate + 1-phosphatidyl-1D-myo-inositol (1-16:1, 2-18:1) | cytoplasm | 3.1.3.-, 3.1.3.36 | INP52 [YNL106C] or INP53 [YOR109W] | 22345606
PI 4,5-P2 phosphatase (1-18:0, 2-18:1), cytoplasm | H2O + 1-phosphatidyl-1D-myo-inositol 4,5-bisphosphate (1-18:0, 2-18:1) => 2 H+ + phosphate + 1-phosphatidyl-1D-myo-inositol 4-phosphate (1-18:0, 2-18:1) | cytoplasm | 3.1.3.-, 3.1.3.36 | INP51 [YIL002C] or INP52 [YNL106C] or INP53 [YOR109W] | 22345606
PI 4-P phosphatase (1-18:0, 2-18:1), cytoplasm | H2O + 1-phosphatidyl-1D-myo-inositol 4-phosphate (1-18:0, 2-18:1) => 2 H+ + phosphate + 1-phosphatidyl-1D-myo-inositol (1-18:0, 2-18:1) | cytoplasm | 3.1.3.-, 3.1.3.36 | INP52 [YNL106C] or INP53 [YOR109W] | 22345606
PI 4,5-P2 phosphatase (1-18:1, 2-18:1), cytoplasm | H2O + 1-phosphatidyl-1D-myo-inositol 4,5-bisphosphate (1-18:1, 2-18:1) => 2 H+ + phosphate + 1-phosphatidyl-1D-myo-inositol 4-phosphate (1-18:1, 2-18:1) | cytoplasm | 3.1.3.-, 3.1.3.36 | INP51 [YIL002C] or INP52 [YNL106C] or INP53 [YOR109W] | 22345606
PI 4-P phosphatase (1-18:1, 2-18:1), cytoplasm | H2O + 1-phosphatidyl-1D-myo-inositol 4-phosphate (1-18:1, 2-18:1) => 2 H+ + phosphate + 1-phosphatidyl-1D-myo-inositol (1-18:1, 2-18:1) | cytoplasm | 3.1.3.-, 3.1.3.36 | INP52 [YNL106C] or INP53 [YOR109W] | 22345606
PI 4-P 5-kinase (1-16:0, 2-16:1), cell envelope | H+ + ATP + 1-phosphatidyl-1D-myo-inositol 4-phosphate (1-16:0, 2-16:1) => ADP + 1-phosphatidyl-1D-myo-inositol 4,5-bisphosphate (1-16:0, 2-16:1) | cell envelope | 2.7.1.68 | MSS4 [YDR208W] | 22345606
PI 4,5-P2 phosphatase (1-16:0, 2-16:1), cell envelope | 1-phosphatidyl-1D-myo-inositol 4,5-bisphosphate (1-16:0, 2-16:1) + H2O => 2 H+ + 1-phosphatidyl-1D-myo-inositol 4-phosphate (1-16:0, 2-16:1) + phosphate | cell envelope | 3.1.3.-, 3.1.3.36 | INP51 [YIL002C] or INP52 [YNL106C] or INP53 [YOR109W] | 22345606
PI 4-P phosphatase (1-16:0, 2-16:1), cell envelope | 1-phosphatidyl-1D-myo-inositol 4-phosphate (1-16:0, 2-16:1) + H2O => 2 H+ + 1-phosphatidyl-1D-myo-inositol (1-16:0, 2-16:1) + phosphate | cell envelope | 3.1.3.-, 3.1.3.36 | INP52 [YNL106C] or INP53 [YOR109W] | 22345606
PI 4-P 5-kinase (1-16:1, 2-16:1), cell envelope | H+ + ATP + 1-phosphatidyl-1D-myo-inositol 4-phosphate (1-16:1, 2-16:1) => ADP + 1-phosphatidyl-1D-myo-inositol 4,5-bisphosphate (1-16:1, 2-16:1) | cell envelope | 2.7.1.68 | MSS4 [YDR208W] | 22345606
PI 4,5-P2 phosphatase (1-16:1, 2-16:1), cell envelope | 1-phosphatidyl-1D-myo-inositol 4,5-bisphosphate (1-16:1, 2-16:1) + H2O => 2 H+ + 1-phosphatidyl-1D-myo-inositol 4-phosphate (1-16:1, 2-16:1) + phosphate | cell envelope | 3.1.3.-, 3.1.3.36 | INP51 [YIL002C] or INP52 [YNL106C] or INP53 [YOR109W] | 22345606
PI 4-P phosphatase (1-16:1, 2-16:1), cell envelope | 1-phosphatidyl-1D-myo-inositol 4-phosphate (1-16:1, 2-16:1) + H2O => 2 H+ + 1-phosphatidyl-1D-myo-inositol (1-16:1, 2-16:1) + phosphate | cell envelope | 3.1.3.-, 3.1.3.36 | INP52 [YNL106C] or INP53 [YOR109W] | 22345606
PI 4-P 5-kinase (1-18:0, 2-16:1), cell envelope | H+ + ATP + 1-phosphatidyl-1D-myo-inositol 4-phosphate (1-18:0, 2-16:1) => ADP + 1-phosphatidyl-1D-myo-inositol 4,5-bisphosphate (1-18:0, 2-16:1) | cell envelope | 2.7.1.68 | MSS4 [YDR208W] | 22345606
PI 4,5-P2 phosphatase (1-18:0, 2-16:1), cell envelope | 1-phosphatidyl-1D-myo-inositol 4,5-bisphosphate (1-18:0, 2-16:1) + H2O => 2 H+ + 1-phosphatidyl-1D-myo-inositol 4-phosphate (1-18:0, 2-16:1) + phosphate | cell envelope | 3.1.3.-, 3.1.3.36 | INP51 [YIL002C] or INP52 [YNL106C] or INP53 [YOR109W] | 22345606
PI 4-P phosphatase (1-18:0, 2-16:1), cell envelope | 1-phosphatidyl-1D-myo-inositol 4-phosphate (1-18:0, 2-16:1) + H2O => 2 H+ + 1-phosphatidyl-1D-myo-inositol (1-18:0, 2-16:1) + phosphate | cell envelope | 3.1.3.-, 3.1.3.36 | INP52 [YNL106C] or INP53 [YOR109W] | 22345606
PI 4-P 5-kinase (1-18:1, 2-16:1), cell envelope | H+ + ATP + 1-phosphatidyl-1D-myo-inositol 4-phosphate (1-18:1, 2-16:1) => ADP + 1-phosphatidyl-1D-myo-inositol 4,5-bisphosphate (1-18:1, 2-16:1) | cell envelope | 2.7.1.68 | MSS4 [YDR208W] | 22345606
PI 4,5-P2 phosphatase (1-18:1, 2-16:1), cell envelope | 1-phosphatidyl-1D-myo-inositol 4,5-bisphosphate (1-18:1, 2-16:1) + H2O => 2 H+ + 1-phosphatidyl-1D-myo-inositol 4-phosphate (1-18:1, 2-16:1) + phosphate | cell envelope | 3.1.3.-, 3.1.3.36 | INP51 [YIL002C] or INP52 [YNL106C] or INP53 [YOR109W] | 22345606
PI 4-P phosphatase (1-18:1, 2-16:1), cell envelope | 1-phosphatidyl-1D-myo-inositol 4-phosphate (1-18:1, 2-16:1) + H2O => 2 H+ + 1-phosphatidyl-1D-myo-inositol (1-18:1, 2-16:1) + phosphate | cell envelope | 3.1.3.-, 3.1.3.36 | INP52 [YNL106C] or INP53 [YOR109W] | 22345606
PI 4-P 5-kinase (1-16:0, 2-18:1), cell envelope | H+ + ATP + 1-phosphatidyl-1D-myo-inositol 4-phosphate (1-16:0, 2-18:1) => ADP + 1-phosphatidyl-1D-myo-inositol 4,5-bisphosphate (1-16:0, 2-18:1) | cell envelope | 2.7.1.68 | MSS4 [YDR208W] | 22345606
PI 4,5-P2 phosphatase (1-16:0, 2-18:1), cell envelope | 1-phosphatidyl-1D-myo-inositol 4,5-bisphosphate (1-16:0, 2-18:1) + H2O => 2 H+ + 1-phosphatidyl-1D-myo-inositol 4-phosphate (1-16:0, 2-18:1) + phosphate | cell envelope | 3.1.3.-, 3.1.3.36 | INP51 [YIL002C] or INP52 [YNL106C] or INP53 [YOR109W] | 22345606
PI 4-P phosphatase (1-16:0, 2-18:1), cell envelope | 1-phosphatidyl-1D-myo-inositol 4-phosphate (1-16:0, 2-18:1) + H2O => 2 H+ + 1-phosphatidyl-1D-myo-inositol (1-16:0, 2-18:1) + phosphate | cell envelope | 3.1.3.-, 3.1.3.36 | INP52 [YNL106C] or INP53 [YOR109W] | 22345606
PI 4-P 5-kinase (1-16:1, 2-18:1), cell envelope | H+ + ATP + 1-phosphatidyl-1D-myo-inositol 4-phosphate (1-16:1, 2-18:1) => ADP + 1-phosphatidyl-1D-myo-inositol 4,5-bisphosphate (1-16:1, 2-18:1) | cell envelope | 2.7.1.68 | MSS4 [YDR208W] | 22345606
PI 4,5-P2 phosphatase (1-16:1, 2-18:1), cell envelope | 1-phosphatidyl-1D-myo-inositol 4,5-bisphosphate (1-16:1, 2-18:1) + H2O => 2 H+ + 1-phosphatidyl-1D-myo-inositol 4-phosphate (1-16:1, 2-18:1) + phosphate | cell envelope | 3.1.3.-, 3.1.3.36 | INP51 [YIL002C] or INP52 [YNL106C] or INP53 [YOR109W] | 22345606
PI 4-P phosphatase (1-16:1, 2-18:1), cell envelope | 1-phosphatidyl-1D-myo-inositol 4-phosphate (1-16:1, 2-18:1) + H2O => 2 H+ + 1-phosphatidyl-1D-myo-inositol (1-16:1, 2-18:1) + phosphate | cell envelope | 3.1.3.-, 3.1.3.36 | INP52 [YNL106C] or INP53 [YOR109W] | 22345606
PI 4-P 5-kinase (1-18:0, 2-18:1), cell envelope | H+ + ATP + 1-phosphatidyl-1D-myo-inositol 4-phosphate (1-18:0, 2-18:1) => ADP + 1-phosphatidyl-1D-myo-inositol 4,5-bisphosphate (1-18:0, 2-18:1) | cell envelope | 2.7.1.68 | MSS4 [YDR208W] | 22345606
PI 4,5-P2 phosphatase (1-18:0, 2-18:1), cell envelope | 1-phosphatidyl-1D-myo-inositol 4,5-bisphosphate (1-18:0, 2-18:1) + H2O => 2 H+ + 1-phosphatidyl-1D-myo-inositol 4-phosphate (1-18:0, 2-18:1) + phosphate | cell envelope | 3.1.3.-, 3.1.3.36 | INP51 [YIL002C] or INP52 [YNL106C] or INP53 [YOR109W] | 22345606
PI 4-P phosphatase (1-18:0, 2-18:1), cell envelope | 1-phosphatidyl-1D-myo-inositol 4-phosphate (1-18:0, 2-18:1) + H2O => 2 H+ + 1-phosphatidyl-1D-myo-inositol (1-18:0, 2-18:1) + phosphate | cell envelope | 3.1.3.-, 3.1.3.36 | INP52 [YNL106C] or INP53 [YOR109W] | 22345606
PI 4-P 5-kinase (1-18:1, 2-18:1), cell envelope | H+ + ATP + 1-phosphatidyl-1D-myo-inositol 4-phosphate (1-18:1, 2-18:1) => ADP + 1-phosphatidyl-1D-myo-inositol 4,5-bisphosphate (1-18:1, 2-18:1) | cell envelope | 2.7.1.68 | MSS4 [YDR208W] | 22345606
PI 4,5-P2 phosphatase (1-18:1, 2-18:1), cell envelope | 1-phosphatidyl-1D-myo-inositol 4,5-bisphosphate (1-18:1, 2-18:1) + H2O => 2 H+ + 1-phosphatidyl-1D-myo-inositol 4-phosphate (1-18:1, 2-18:1) + phosphate | cell envelope | 3.1.3.-, 3.1.3.36 | INP51 [YIL002C] or INP52 [YNL106C] or INP53 [YOR109W] | 22345606
PI 4-P phosphatase (1-18:1, 2-18:1), cell envelope | 1-phosphatidyl-1D-myo-inositol 4-phosphate (1-18:1, 2-18:1) + H2O => 2 H+ + 1-phosphatidyl-1D-myo-inositol (1-18:1, 2-18:1) + phosphate | cell envelope | 3.1.3.-, 3.1.3.36 | INP52 [YNL106C] or INP53 [YOR109W] | 22345606

Subsystem: Inositol phosphate metabolism